One subsystem of Path2Models BMID000000141166, a genome-scale metabolic model of Helicobacter pylori (strain SJM180): 3 reactions and 2 genes.
The model assigns no subsystems; reactions are grouped by the KEGG pathway of their KEGG reaction, so a group may be only a fragment of its pathway. Arrows are two-way because the pipeline did not curate directions.

- 3-methyl-2-oxobutanoate + L-glutamate <-> L-valine zwitterion + 2-oxoglutarate in the intracellular. L-Valine:2-oxoglutarate aminotransferase (EC 2.6.1.42, 2.6.1.6), encoded by HPSJM_07485 or MetaCyc_GH29_1482_MONOMER.
- 2-oxoglutarate + L-isoleucine zwitterion <-> (S)-3-methyl-2-oxovalerate + L-glutamate in the intracellular. L-Isoleucine:2-oxoglutarate aminotransferase (EC 2.6.1.42, 2.6.1.67), encoded by HPSJM_07485 or MetaCyc_GH29_1482_MONOMER.
- 4-methyl-2-oxopentanoate + L-glutamate <-> L-leucine zwitterion + 2-oxoglutarate in the intracellular. L-Leucine:2-oxoglutarate aminotransferase (EC 2.6.1.42, 2.6.1.6, 2.6.1.67), encoded by HPSJM_07485 or MetaCyc_GH29_1482_MONOMER.

Subsystem: Glucosinolate biosynthesis